Metamycoplasmataceae_NWS_MAG_00010__testmultiplegenomes.RAST.fbamodel (TheMEMOLab/SalmonMicrobialGenomeAtlas_SMGA): Lipopolysaccharide biosynthesis
Organism: an organism or community that the file does not name
16 reactions.
The model file names no subsystems; reactions are grouped by the subsystem or pathway that their identifiers have in BiGG, VMH, KEGG or MetaCyc, so a group may be only a fragment of its pathway.

- Sedoheptulose7-phosphate => D-Glycero-D-manno-heptose7-phosphate in the cytosol_0. D glycero beta D manno heptose 7 phosphate aldose ketose isomerase (EC 5.3.1.28), encoded by unknown gene.
- D-Glycero-D-manno-heptose7-phosphate + ATP => D-Glycero-D-manno-heptose1-7-bisphosphate + H+ + ADP in the cytosol_0. ATP D glycero beta D manno heptose 7 phosphate 1 phosphotransferase (EC 2.7.1.167), encoded by unknown gene.
- D-Glycero-D-manno-heptose1-7-bisphosphate + H2O => D-Glycero-D-manno-heptose1-phosphate + Phosphate in the cytosol_0. D glycero beta D manno heptose 1 7 bisphosphate 7 phosphohydrolase (EC 3.1.3.82), encoded by unknown gene.
- D-Glycero-D-manno-heptose1-phosphate + ATP => PPi + ADP-D-glycero-D-manno-heptose in the cytosol_0. ATP D glycero beta D manno heptose 1 phosphate adenylyltransferase (EC 2.7.7.70), encoded by unknown gene.
- ADP-D-glycero-D-manno-heptose => ADP-L-glycero-D-manno-heptose in the cytosol_0. ADP-D-glycero-D-manno-heptose 6-epimerase (EC 5.1.3.20), encoded by unknown gene.
- H+ + HMA + UDP-N-acetylglucosamine => UDP-3-O-(beta-hydroxymyristoyl)-N-acetylglucosamine + ACP in the cytosol_0. 3 Hydroxytetradecanoly acyl carrier protein UDP N acetyl glucosamine 3 O 3 hydroxytetradecanoyltransferase (EC 2.3.1.129), encoded by unknown gene.
- H2O + UDP-3-O-(beta-hydroxymyristoyl)-N-acetylglucosamine => UDP-3-O-(beta-hydroxymyristoyl)-D-glucosamine + Acetate in the cytosol_0. UDP 3 O 3R 3 hydroxymyristoyl N acetylglucosamine amidohydrolase (EC 3.5.1.108), encoded by unknown gene.
- HMA + UDP-3-O-(beta-hydroxymyristoyl)-D-glucosamine => UDP-2,3-bis(3-hydroxytetradecanoyl)glucosamine + ACP in the cytosol_0. 3R 3 hydroxymyristoyl acyl carrier protein UDP 3 O 3R 3 hydroxymyristoyl alpha D glucosamine N acetyltransferase (EC 2.3.1.191), encoded by unknown gene.
- H2O + UDP-2,3-bis(3-hydroxytetradecanoyl)glucosamine => Lipid X + 2 H+ + UMP in the cytosol_0. UDP 2 3 bis3R 3 hydroxymyristoyl alpha D glucosamine 2 3 bis3R 3 hydroxymyristoyl beta D glucosaminyl 1 phosphate phosphohydrolase (EC 3.6.1.54), encoded by unknown gene.
- Lipid X + UDP-2,3-bis(3-hydroxytetradecanoyl)glucosamine => UDP + Lipid A disaccharide in the cytosol_0. UDP 2 3 bis3 hydroxytetradecanoylglucosamine 2 3 bis 3 hydroxytetradecanoyl alpha D glucosaminyl 1 phosphate 2 3 bis3 hydroxytetradecanoyl glucosaminyltransferase (EC 2.4.1.182), encoded by unknown gene.
- Lipid A disaccharide + ATP => H+ + ADP + Lipid IV(A) in the cytosol_0. ATP 2 3 2 3 tetrakis3 hydroxytetradecanoyl D glucosaminyl beta D 1 6 glucosaminyl alpha phosphate 4 O phosphotransferase (EC 2.7.1.130), encoded by unknown gene.
- Lipid IV(A) + CMP-KDO => KDO-lipid IV(A) + CMP + H+ in the cytosol_0. CMP 3 deoxy D manno oct 2 ulosonate lipid IVA 3 deoxy D manno oct 2 ulosonate transferase (EC 2.4.99.12), encoded by unknown gene.
- KDO-lipid IV(A) + CMP-KDO => CMP + kdo2-lipid iva + H+ in the cytosol_0. CMP 3 deoxy D manno oct 2 ulosonate KDO lipid IVA 3 deoxy D manno oct 2 ulosonate transferase (EC 2.4.99.13), encoded by unknown gene.
- Dodecanoyl-ACP + kdo2-lipid iva => Lauroyl-KDO2-lipid IV(A) + ACP in the cytosol_0. Endotoxin Synthesis (lauroyl transferase) (EC 2.3.1.-, 2.3.1.241), encoded by unknown gene.
- Myristoyl-ACP + Lauroyl-KDO2-lipid IV(A) => kdo2-lipid a + ACP in the cytosol_0. Endotoxin Synthesis (myristoyl transferase) (EC 2.3.1.-), encoded by unknown gene.
- CTP + KDO => H+ + CMP-KDO + PPi in the cytosol_0. CTP:3-deoxy-D-manno-octulosonate cytidylyltransferase (EC 2.7.7.38), encoded by unknown gene.